One subsystem of bin_026 (David-Lee86/min-com-choc), a genome-scale metabolic model of an organism or community that the file does not name: 3 reactions and 8 genes.

reaction | equation | compartment | EC | gene rule | PMID
(S)-2-acetolactate pyruvate-lyase (carboxylating) | H+ + 2 pyruvate -> (S)-2-acetolactate + CO2 | cytosol | - | (bin_026_contig364_8763_10328_+) or (bin_026_contig340_20904_21662_+) or (bin_026_contig340_20500_20841_+) or (bin_026_contig364_10386_10646_+) or (bin_026_contig340_20276_20503_+) or (bin_026_contig340_21707_21952_+) | -
RXN-6081 | (S)-2-acetolactate + an oxidized electron carrier + H+ -> diacetyl + CO2 + a reduced two electron carrier | cytosol | - | - | -
Acetoin:NAD+ oxidoreductase | diacetyl + NADH + H+ -> (S)-acetoin + NAD+ | cytosol | - | (bin_026_contig288_20876_21070_-) or (bin_026_contig244_19357_20130_+) | -

Genes: bin_026_contig288_20876_21070_-, bin_026_contig244_19357_20130_+, bin_026_contig364_8763_10328_+, bin_026_contig340_20904_21662_+, bin_026_contig340_20500_20841_+, bin_026_contig364_10386_10646_+, bin_026_contig340_20276_20503_+, bin_026_contig340_21707_21952_+

Subsystem: pyruvate fermentation to (S)-acetoin